SRR9274813.asm1 (Gibbons-Lab/2021_microbiome_course_data): Amino acids and related molecules
Organism: an organism or community that the file does not name
13 reactions and 9 genes.
The model file names no subsystems; reactions are grouped by the subsystem or pathway that their identifiers have in BiGG, VMH, KEGG or MetaCyc, so a group may be only a fragment of its pathway.

- N2-Acetyl-L-ornithine + H2O → Acetate + L Ornithine in the cytosol. Acetylornithine deacetylase (EC 3.5.1.14, 3.5.1.16), encoded by k141_50_147.
- Carbamoyl phosphate + L Ornithine ⇌ L-Citrulline + H+ + Phosphate in the cytosol. Ornithine carbamoyltransferase (EC 2.1.3.3), encoded by k141_30_28.
- N2-Acetyl-L-ornithine + L-Glutamate ⇌ N-Acetyl-L-glutamate + L Ornithine in the cytosol. Ornithine transacetylase (EC 2.3.1.35), encoded by k141_30_31.
- (R)-2,3-Dihydroxy-3-methylpentanoate → R 2 Oxo 3 methylpentanoate + H2O in the cytosol. Dihydroxy acid dehydratase  2 3 dihydroxy 3 methylpentanoate, encoded by k141_49_88.
- H2O + L-Isoleucine + NAD+ ⇌ R 2 Oxo 3 methylpentanoate + H+ + NADH + Ammonium in the cytosol. Isoleucine dehydrogenase (EC 1.4.1.20, 1.4.1.9), no gene assigned.
- L-Glutamine + 5-[(5-phospho-1-deoxyribulos-1-ylamino)methylideneamino]-1-(5-phosphoribosyl)imidazole-4-carboxamide → 5-Amino-1-(5-Phospho-D-ribosyl)imidazole-4-carboxamide + D-erythro-1-(Imidazol-4-yl)glycerol 3-phosphate + L-Glutamate + H+ in the cytosol. Imidazole glycerol 3 phosphate synthase (EC 2.4.2.-, 4.1.3.-), encoded by k141_21_25 or (k141_21_25 and k141_39_76).
- D-erythro-1-(Imidazol-4-yl)glycerol 3-phosphate → H2O + 3-(Imidazol-4-yl)-2-oxopropyl phosphate in the cytosol. Imidazoleglycerol phosphate dehydratase (EC 4.2.1.19), encoded by k141_39_74.
- L methionine R oxide + Reduced thioredoxin → H2O + L-Methionine + Oxidized thioredoxin in the cytosol. L methionine R oxide reductase  trdrd, no gene assigned.
- L Methionine S oxide + Reduced thioredoxin → H2O + L-Methionine + Oxidized thioredoxin in the cytosol. L methionine S oxide reductase  trdrd (EC 1.8.4.13, 1.8.4.14), no gene assigned.
- H2O + 1-(5-Phosphoribosyl)-AMP → 1-(5-Phosphoribosyl)-5-[(5-phosphoribosylamino)methylideneamino]imidazole-4-carboxamide in the cytosol. Phosphoribosyl AMP cyclohydrolase (EC 3.5.4.19), encoded by k141_21_24.
- L-Cysteate + H+ → CO2 + Taurine in the cytosol. Sulfinoalanine decarboxylase (EC 4.1.1.15, 4.1.1.29), no gene assigned.
- Methanethiol + O-Succinyl-L-homoserine → H+ + L-Methionine + Succinate in the cytosol. O succinylhomoserine lyase  methanethiol (EC 4.2.99.9), encoded by k141_49_122.
- L-Cysteine + H2O → Hydrogen sulfide + Ammonium + Pyruvate in the cytosol. Tryptophanase  L cysteine (EC 4.4.1.1, 4.4.1.28, 4.4.1.8), encoded by k141_49_122.